Metabolic pathways - Gordonibacter pamelaeae (part 1 of 3)
KEGG pathway gpa01100
Organism: Gordonibacter pamelaeae (Prokaryotes > Bacteria > Actinomycetota > Gordonibacter)
The steps and any description are KEGG's general ones. This genome's genes are matched to them by orthology.
Class: Pathway map

## Citrate cycle, first carbon oxidation, oxaloacetate => 2-oxoglutarate (module M00010, complete in this genome)
1. Oxaloacetate + Acetyl-CoA <=> Citrate. Citrate + CoA <=> Acetyl-CoA + H2O + Oxaloacetate (R00351, EC 2.3.3.1, 2.3.3.5). Catalysed by citrate synthase: GPA_12090.
2. Citrate <=> Isocitrate. Citrate <=> cis-Aconitate + H2O (R01325, EC 4.2.1.3). Catalysed by aconitate hydratase: GPA_30180. Then: Isocitrate <=> cis-Aconitate + H2O (R01900, EC 4.2.1.3). Catalysed by aconitate hydratase: GPA_30180. Alternatively: Citrate <=> Isocitrate (R01324, EC 4.2.1.3). Catalysed by aconitate hydratase: GPA_30180.
3. Isocitrate <=> 2-Oxoglutarate. Isocitrate + NADP+ <=> Oxalosuccinate + NADPH + H+ (R01899, EC 1.1.1.42). Catalysed by isocitrate dehydrogenase: GPA_30360. Then: Oxalosuccinate <=> 2-Oxoglutarate + CO2 (R00268, EC 1.1.1.42). Catalysed by isocitrate dehydrogenase: GPA_30360. Alternatively: Isocitrate + NADP+ <=> 2-Oxoglutarate + CO2 + NADPH + H+ (R00267, EC 1.1.1.42). Catalysed by isocitrate dehydrogenase: GPA_30360.

## Pyrimidine ribonucleotide biosynthesis, UMP => UDP/UTP,CDP/CTP (module M00052, complete in this genome)
1. UMP <=> UDP. ATP + UMP <=> ADP + UDP (R00158, EC 2.7.4.22). Catalysed by uridylate kinase: GPA_08030.
2. UDP <=> UTP. ATP + UDP <=> ADP + UTP (R00156, EC 2.7.4.6). Catalysed by nucleoside-diphosphate kinase: GPA_23150.
3. UTP <=> CTP. ATP + UTP + Ammonia <=> ADP + Orthophosphate + CTP (R00571, EC 6.3.4.2). Catalysed by CTP synthase: GPA_02130. Alternatively: ATP + UTP + L-Glutamine + H2O <=> ADP + Orthophosphate + CTP + L-Glutamate (R00573, EC 6.3.4.2). Catalysed by CTP synthase: GPA_02130.
4. CTP <=> CDP. ATP + CDP <=> ADP + CTP (R00570, EC 2.7.4.6). Catalysed by nucleoside-diphosphate kinase: GPA_23150.

## Adenine ribonucleotide biosynthesis, IMP => ADP,ATP (module M00049, complete in this genome)
1. IMP <=> N6-(1,2-Dicarboxyethyl)-AMP. GTP + IMP + L-Aspartate <=> GDP + Orthophosphate + N6-(1,2-Dicarboxyethyl)-AMP (R01135, EC 6.3.4.4). Catalysed by adenylosuccinate synthase: GPA_12460.
2. N6-(1,2-Dicarboxyethyl)-AMP <=> AMP. N6-(1,2-Dicarboxyethyl)-AMP <=> Fumarate + AMP (R01083, EC 4.3.2.2). Catalysed by adenylosuccinate lyase: GPA_11400.
3. AMP <=> ADP. ATP + AMP <=> 2 ADP (R00127, EC 2.7.4.3). Catalysed by adenylate kinase: GPA_21760.
4. ADP <=> ATP. ATP + NDP <=> ADP + Nucleoside triphosphate (R00331, EC 2.7.4.6). Catalysed by nucleoside-diphosphate kinase: GPA_23150.

## Serine biosynthesis, glycerate-3P => serine (module M00020, complete in this genome)
1. 3-Phospho-D-glycerate <=> 3-Phosphonooxypyruvate. 3-Phospho-D-glycerate + NAD+ <=> 3-Phosphonooxypyruvate + NADH + H+ (R01513, EC 1.1.1.95). Catalysed by D-3-phosphoglycerate dehydrogenase / 2-oxoglutarate reductase: GPA_02770.
2. 3-Phosphonooxypyruvate <=> O-Phospho-L-serine. O-Phospho-L-serine + 2-Oxoglutarate <=> 3-Phosphonooxypyruvate + L-Glutamate (R04173, EC 2.6.1.52). Catalysed by phosphoserine aminotransferase: GPA_02260.
3. O-Phospho-L-serine <=> L-Serine. O-Phospho-L-serine + H2O <=> L-Serine + Orthophosphate (R00582, EC 3.1.3.3). Catalysed by phosphoserine / homoserine phosphotransferase: GPA_06850.

## UDP-ManNAcA biosynthesis, UDP-GlcNAc => UDP-ManNAcA (module M01014, complete in this genome)
1. UDP-N-acetyl-alpha-D-glucosamine <=> UDP-N-acetyl-D-mannosamine (R00420, EC 5.1.3.14). Catalysed by UDP-N-acetylglucosamine 2-epimerase (non-hydrolysing): GPA_01100, GPA_20950.
2. UDP-N-acetyl-D-mannosamine <=> UDP-N-acetyl-D-mannosaminouronate. UDP-N-acetyl-D-mannosamine + 2 NAD+ + H2O <=> UDP-N-acetyl-D-mannosaminouronate + 2 NADH + 2 H+ (R03317, EC 1.1.1.336). Catalysed by UDP-N-acetyl-D-mannosaminuronic acid dehydrogenase: GPA_20960.

## Citrate cycle (TCA cycle, Krebs cycle) (module M00009, partly present)
1. Acetyl-CoA + Oxaloacetate <=> Citrate. Reaction R00351 (GPA_12090), as in step 1 of module M00010.
2. Citrate <=> Isocitrate. Reaction R01325 (GPA_30180), as in step 2 of module M00010. Then: Reaction R01900 (GPA_30180), as in step 2 of module M00010. Alternatively: Reaction R01324 (GPA_30180), as in step 2 of module M00010.
3. Isocitrate <=> 2-Oxoglutarate. Reaction R01899 (GPA_30360), as in step 3 of module M00010. Then: Reaction R00268 (GPA_30360), as in step 3 of module M00010. Alternatively: Reaction R00267 (GPA_30360), as in step 3 of module M00010.
4. 2-Oxoglutarate + Enzyme N6-(lipoyl)lysine => [Dihydrolipoyllysine-residue succinyltransferase] S-succinyldihydrolipoyllysine. Reaction R00621 then R03316 or R01700. No gene is listed for this step.
5. [Dihydrolipoyllysine-residue succinyltransferase] S-succinyldihydrolipoyllysine => Succinyl-CoA + Enzyme N6-(dihydrolipoyl)lysine. Reaction R02570. No gene is listed for this step.
6. Enzyme N6-(dihydrolipoyl)lysine <=> Enzyme N6-(lipoyl)lysine. Reaction R07618. No gene is listed for this step.
  Alternative to steps 4-5: 2-Oxoglutarate <=> Succinyl-CoA. 2 Reduced ferredoxin + Succinyl-CoA + CO2 + 2 H+ <=> 2 Oxidized ferredoxin + 2-Oxoglutarate + CoA (R01197, EC 1.2.7.11, 1.2.7.3). Catalysed by 2-oxoglutarate/2-oxoacid ferredoxin oxidoreductase subunit beta: GPA_28800; 2-oxoglutarate ferredoxin oxidoreductase subunit delta: GPA_28830; 2-oxoglutarate ferredoxin oxidoreductase subunit gamma: GPA_28790.
7. Succinyl-CoA <=> Succinate. Reaction R00405 or R00432 or R00727 or R10343. No gene is listed for this step.
8. Succinate <=> Fumarate. Reaction R02164. No gene is listed for this step.
9. Fumarate <=> (S)-Malate. Reaction R01082. No gene is listed for this step.
10. (S)-Malate <=> Oxaloacetate. (S)-Malate + NAD+ <=> Oxaloacetate + NADH + H+ (R00342, EC 1.1.1.37). Catalysed by malate dehydrogenase: GPA_31300.

## Lysine biosynthesis, DAP aminotransferase pathway, aspartate => lysine (module M00527, partly present)
1. L-Aspartate <=> 4-Phospho-L-aspartate. ATP + L-Aspartate <=> ADP + 4-Phospho-L-aspartate (R00480, EC 2.7.2.4). Catalysed by aspartate kinase: GPA_09120.
2. 4-Phospho-L-aspartate <=> L-Aspartate 4-semialdehyde. L-Aspartate 4-semialdehyde + Orthophosphate + NADP+ <=> 4-Phospho-L-aspartate + NADPH + H+ (R02291, EC 1.2.1.11). Catalysed by aspartate-semialdehyde dehydrogenase: GPA_09110.
3. L-Aspartate 4-semialdehyde <=> (2S,4S)-4-Hydroxy-2,3,4,5-tetrahydrodipicolinate. L-Aspartate 4-semialdehyde + Pyruvate <=> (2S,4S)-4-Hydroxy-2,3,4,5-tetrahydrodipicolinate + H2O (R10147, EC 4.3.3.7). Catalysed by 4-hydroxy-tetrahydrodipicolinate synthase: GPA_03480, GPA_21690.
4. (2S,4S)-4-Hydroxy-2,3,4,5-tetrahydrodipicolinate <=> 2,3,4,5-Tetrahydrodipicolinate. 2,3,4,5-Tetrahydrodipicolinate + NAD+ + H2O <=> (2S,4S)-4-Hydroxy-2,3,4,5-tetrahydrodipicolinate + NADH + H+ (R04198, EC 1.17.1.8). Catalysed by 4-hydroxy-tetrahydrodipicolinate reductase: GPA_10100. Alternatively: 2,3,4,5-Tetrahydrodipicolinate + NADP+ + H2O <=> (2S,4S)-4-Hydroxy-2,3,4,5-tetrahydrodipicolinate + NADPH + H+ (R04199, EC 1.17.1.8). Catalysed by 4-hydroxy-tetrahydrodipicolinate reductase: GPA_10100.
5. 2,3,4,5-Tetrahydrodipicolinate <=> LL-2,6-Diaminoheptanedioate. LL-2,6-Diaminoheptanedioate + 2-Oxoglutarate <=> 2,3,4,5-Tetrahydrodipicolinate + L-Glutamate + H2O (R07613, EC 2.6.1.83). Catalysed by LL-diaminopimelate aminotransferase: GPA_02110.
6. LL-2,6-Diaminoheptanedioate <=> meso-2,6-Diaminoheptanedioate. Reaction R02735. No gene is listed for this step.
7. meso-2,6-Diaminoheptanedioate <=> L-Lysine. meso-2,6-Diaminoheptanedioate <=> L-Lysine + CO2 (R00451, EC 4.1.1.20). Catalysed by diaminopimelate decarboxylase: GPA_11170.

## De novo purine biosynthesis, PRPP + glutamine => IMP (module M00048, partly present)
1. 5-Phospho-alpha-D-ribose 1-diphosphate + L-Glutamine <=> 5-Phosphoribosylamine. 5-Phosphoribosylamine + Diphosphate + L-Glutamate <=> L-Glutamine + 5-Phospho-alpha-D-ribose 1-diphosphate + H2O (R01072, EC 2.4.2.14). Catalysed by amidophosphoribosyltransferase: GPA_07030.
2. 5-Phosphoribosylamine <=> 5'-Phosphoribosylglycinamide. ATP + 5-Phosphoribosylamine + Glycine <=> ADP + Orthophosphate + 5'-Phosphoribosylglycinamide (R04144, EC 6.3.4.13). Catalysed by phosphoribosylamine---glycine ligase: GPA_12450.
3. 5'-Phosphoribosylglycinamide <=> 5'-Phosphoribosyl-N-formylglycinamide. 10-Formyltetrahydrofolate + 5'-Phosphoribosylglycinamide <=> Tetrahydrofolate + 5'-Phosphoribosyl-N-formylglycinamide (R04325, EC 2.1.2.2). Catalysed by phosphoribosylglycinamide formyltransferase 1: GPA_20380.
4. 5'-Phosphoribosyl-N-formylglycinamide <=> 2-(Formamido)-N1-(5'-phosphoribosyl)acetamidine. Reaction R04463. No gene is listed for this step.
5. 2-(Formamido)-N1-(5'-phosphoribosyl)acetamidine <=> Aminoimidazole ribotide. Reaction R04208. No gene is listed for this step.
6. Aminoimidazole ribotide <=> 5-Carboxyamino-1-(5-phospho-D-ribosyl)imidazole. Reaction R07404. No gene is listed for this step.
7. 5-Carboxyamino-1-(5-phospho-D-ribosyl)imidazole <=> 1-(5-Phospho-D-ribosyl)-5-amino-4-imidazolecarboxylate (R07405, EC 5.4.99.18). Catalysed by 5-(carboxyamino)imidazole ribonucleotide mutase: GPA_12260.
8. 1-(5-Phospho-D-ribosyl)-5-amino-4-imidazolecarboxylate <=> 1-(5'-Phosphoribosyl)-5-amino-4-(N-succinocarboxamide)-imidazole. ATP + 1-(5-Phospho-D-ribosyl)-5-amino-4-imidazolecarboxylate + L-Aspartate <=> ADP + Orthophosphate + 1-(5'-Phosphoribosyl)-5-amino-4-(N-succinocarboxamide)-imidazole (R04591, EC 6.3.2.6). Catalysed by phosphoribosylaminoimidazole-succinocarboxamide synthase: GPA_11350.
9. 1-(5'-Phosphoribosyl)-5-amino-4-(N-succinocarboxamide)-imidazole <=> 1-(5'-Phosphoribosyl)-5-amino-4-imidazolecarboxamide. 1-(5'-Phosphoribosyl)-5-amino-4-(N-succinocarboxamide)-imidazole <=> Fumarate + 1-(5'-Phosphoribosyl)-5-amino-4-imidazolecarboxamide (R04559, EC 4.3.2.2). Catalysed by adenylosuccinate lyase: GPA_11400.
10. 1-(5'-Phosphoribosyl)-5-amino-4-imidazolecarboxamide <=> 1-(5'-Phosphoribosyl)-5-formamido-4-imidazolecarboxamide. Reaction R04560 or R06975. No gene is listed for this step.
11. 1-(5'-Phosphoribosyl)-5-formamido-4-imidazolecarboxamide <=> IMP. Reaction R01127. No gene is listed for this step.

## Tetrahydrobiopterin biosynthesis, GTP => BH4 (module M00842, partly present)
1. GTP <=> Formamidopyrimidine nucleoside triphosphate. GTP + H2O <=> Formamidopyrimidine nucleoside triphosphate (R00428, EC 3.5.4.16). Catalysed by GTP cyclohydrolase IA: GPA_27440.
2. Formamidopyrimidine nucleoside triphosphate <=> 2,5-Diaminopyrimidine nucleoside triphosphate. Formamidopyrimidine nucleoside triphosphate + H2O <=> 2,5-Diaminopyrimidine nucleoside triphosphate + Formate (R05046, EC 3.5.4.16). Catalysed by GTP cyclohydrolase IA: GPA_27440.
3. 2,5-Diaminopyrimidine nucleoside triphosphate <=> 2,5-Diamino-6-(5'-triphosphoryl-3',4'-trihydroxy-2'-oxopentyl)-amino-4-oxopyrimidine (R05048, EC 3.5.4.16). Catalysed by GTP cyclohydrolase IA: GPA_27440.
4. 2,5-Diamino-6-(5'-triphosphoryl-3',4'-trihydroxy-2'-oxopentyl)-amino-4-oxopyrimidine <=> 7,8-Dihydroneopterin 3'-triphosphate. 7,8-Dihydroneopterin 3'-triphosphate + H2O <=> 2,5-Diamino-6-(5'-triphosphoryl-3',4'-trihydroxy-2'-oxopentyl)-amino-4-oxopyrimidine (R04639, EC 3.5.4.16). Catalysed by GTP cyclohydrolase IA: GPA_27440.
5. 7,8-Dihydroneopterin 3'-triphosphate <=> 6-Pyruvoyltetrahydropterin. 7,8-Dihydroneopterin 3'-triphosphate <=> 6-Pyruvoyltetrahydropterin + Triphosphate (R04286, EC 4.2.3.12). Catalysed by 6-pyruvoyltetrahydropterin/6-carboxytetrahydropterin synthase: GPA_06370, GPA_29860.
6. 6-Pyruvoyltetrahydropterin <=> Tetrahydrobiopterin. Reaction R08208. No gene is listed for this step.

## Deoxyribonucleotide biosynthesis, ADP/GDP/CDP/UDP => dATP/dGTP/dCTP/dUTP (module M00053, partly present)
1. ADP <=> dADP. Reaction R02017. No gene is listed for this step.
2. dADP <=> dATP. ATP + dADP <=> ADP + dATP (R01137, EC 2.7.4.6). Catalysed by nucleoside-diphosphate kinase: GPA_23150.
3. New starting compound: GDP <=> dGDP. Reaction R02019. No gene is listed for this step.
4. dGDP <=> dGTP. ATP + dGDP <=> ADP + dGTP (R01857, EC 2.7.4.6). Catalysed by nucleoside-diphosphate kinase: GPA_23150.
5. New starting compound: CDP <=> dCDP. Reaction R02024. No gene is listed for this step.
6. dCDP <=> dCTP. ATP + dCDP <=> ADP + dCTP (R02326, EC 2.7.4.6). Catalysed by nucleoside-diphosphate kinase: GPA_23150.
7. New starting compound: UDP <=> dUDP. Reaction R02018. No gene is listed for this step.
8. dUDP <=> dUTP. ATP + dUDP <=> ADP + dUTP (R02331, EC 2.7.4.6). Catalysed by nucleoside-diphosphate kinase: GPA_23150.

## Siroheme biosynthesis, glutamyl-tRNA => siroheme (module M00846, partly present)
1. L-Glutamyl-tRNA(Glu) <=> (S)-4-Amino-5-oxopentanoate. L-Glutamyl-tRNA(Glu) + NADPH + H+ <=> (S)-4-Amino-5-oxopentanoate + tRNA(Glu) + NADP+ (R04109, EC 1.2.1.70). Catalysed by glutamyl-tRNA reductase: GPA_16600.
2. (S)-4-Amino-5-oxopentanoate <=> 5-Aminolevulinate. 5-Aminolevulinate <=> (S)-4-Amino-5-oxopentanoate (R02272, EC 5.4.3.8). Catalysed by glutamate-1-semialdehyde 2,1-aminomutase: GPA_16640.
3. 5-Aminolevulinate <=> Porphobilinogen. 2 5-Aminolevulinate <=> Porphobilinogen + 2 H2O (R00036, EC 4.2.1.24). Catalysed by porphobilinogen synthase: GPA_16630.
4. Porphobilinogen <=> Hydroxymethylbilane. Reaction R00084. No gene is listed for this step.
5. Hydroxymethylbilane <=> Uroporphyrinogen III. Reaction R03165. No gene is listed for this step.
6. Uroporphyrinogen III <=> Precorrin 2. Reaction R03194. No gene is listed for this step.
7. Precorrin 2 <=> Sirohydrochlorin. Precorrin 2 + NAD+ <=> Sirohydrochlorin + NADH + H+ (R03947, EC 1.3.1.76). Catalysed by precorrin-2 dehydrogenase: GPA_16730.
8. Sirohydrochlorin <=> Siroheme. Reaction R02864. No gene is listed for this step.

## Molybdenum cofactor biosynthesis, GTP => molybdenum cofactor (module M00880, partly present)
1. GTP <=> (8S)-3',8-Cyclo-7,8-dihydroguanosine 5'-triphosphate. GTP + S-Adenosyl-L-methionine + Reduced acceptor <=> (8S)-3',8-Cyclo-7,8-dihydroguanosine 5'-triphosphate + 5'-Deoxyadenosine + L-Methionine + Acceptor (R09394, EC 4.1.99.22). Catalysed by GTP 3',8-cyclase: GPA_24840.
2. (8S)-3',8-Cyclo-7,8-dihydroguanosine 5'-triphosphate <=> Precursor Z. (8S)-3',8-Cyclo-7,8-dihydroguanosine 5'-triphosphate + H2O <=> Precursor Z + Diphosphate (R11372, EC 4.6.1.17). Catalysed by cyclic pyranopterin monophosphate synthase: GPA_24830.
3. Precursor Z <=> Molybdopterin. Reaction R09395. No gene is listed for this step.
4. Molybdopterin <=> Adenylated molybdopterin. ATP + Molybdopterin <=> Diphosphate + Adenylated molybdopterin (R09726, EC 2.7.7.75). Catalysed by molybdopterin adenylyltransferase: GPA_16290.
5. Adenylated molybdopterin <=> Molybdoenzyme molybdenum cofactor. Adenylated molybdopterin + Molybdate <=> Molybdoenzyme molybdenum cofactor + AMP + H2O (R09735, EC 2.10.1.1). Catalysed by molybdopterin molybdotransferase: GPA_11240, GPA_16280, GPA_17830.

## Pyrimidine deoxyribonucleotide biosynthesis, UDP => dTTP (module M00938, partly present)
1. UDP <=> dUDP. Reaction R02018. No gene is listed for this step.
2. dUDP <=> dUTP. Reaction R02331 (GPA_23150), as in step 8 of module M00053.
3. dUTP <=> dUMP. dUTP + H2O <=> dUMP + Diphosphate (R02100, EC 3.6.1.23). Catalysed by dUTP diphosphatase: GPA_03760.
4. dUMP <=> dTMP. 5,10-Methylenetetrahydrofolate + dUMP + NADPH + H+ <=> Tetrahydrofolate + dTMP + NADP+ (R06613, EC 2.1.1.148). Catalysed by thymidylate synthase (FAD): GPA_31450.
5. dTMP <=> dTDP. Reaction R02094. No gene is listed for this step.
6. dTDP <=> dTTP. ATP + dTDP <=> ADP + dTTP (R02093, EC 2.7.4.6). Catalysed by nucleoside-diphosphate kinase: GPA_23150.

## Ornithine-ammonia cycle (module M00978, partly present)
1. Ammonia <=> L-Glutamine. ATP + L-Glutamate + Ammonia <=> ADP + Orthophosphate + L-Glutamine (R00253, EC 6.3.1.2). Catalysed by glutamine synthetase: GPA_02120, GPA_10780.
2. L-Glutamine <=> Carbamoyl phosphate. 2 ATP + L-Glutamine + HCO3- + H2O <=> 2 ADP + Orthophosphate + L-Glutamate + Carbamoyl phosphate (R00575, EC 6.3.5.5). Catalysed by carbamoyl-phosphate synthase large subunit: GPA_33210.
3. Carbamoyl phosphate <=> L-Citrulline. Carbamoyl phosphate + L-Ornithine <=> Orthophosphate + L-Citrulline (R01398, EC 2.1.3.3). Catalysed by ornithine carbamoyltransferase: GPA_02930.
4. L-Citrulline <=> N-(L-Arginino)succinate. ATP + L-Citrulline + L-Aspartate <=> AMP + Diphosphate + N-(L-Arginino)succinate (R01954, EC 6.3.4.5). Catalysed by argininosuccinate synthase: GPA_00950.
5. N-(L-Arginino)succinate <=> L-Arginine. Reaction R01086. No gene is listed for this step.
6. L-Arginine <=> CO2 + Ammonia. Reaction R13308. No gene is listed for this step.

## C10-C20 isoprenoid biosynthesis, bacteria (module M00364, partly present)
1. Dimethylallyl diphosphate + Isopentenyl diphosphate <=> Geranyl diphosphate. Dimethylallyl diphosphate + Isopentenyl diphosphate <=> Diphosphate + Geranyl diphosphate (R01658, EC 2.5.1.1). Catalysed by geranylgeranyl diphosphate synthase, type I: GPA_15200.
2. Geranyl diphosphate + Isopentenyl diphosphate <=> trans,trans-Farnesyl diphosphate. Geranyl diphosphate + Isopentenyl diphosphate <=> Diphosphate + trans,trans-Farnesyl diphosphate (R02003, EC 2.5.1.10). Catalysed by geranylgeranyl diphosphate synthase, type I: GPA_15200.
3. trans,trans-Farnesyl diphosphate + Isopentenyl diphosphate <=> Geranylgeranyl diphosphate. trans,trans-Farnesyl diphosphate + Isopentenyl diphosphate <=> Diphosphate + Geranylgeranyl diphosphate (R02061, EC 2.5.1.29). Catalysed by geranylgeranyl diphosphate synthase, type I: GPA_15200.

## Guanine ribonucleotide biosynthesis, IMP => GDP,GTP (module M00050, partly present)
1. IMP <=> Xanthosine 5'-phosphate. Reaction R01130. No gene is listed for this step.
2. Xanthosine 5'-phosphate <=> GMP. ATP + Xanthosine 5'-phosphate + Ammonia <=> AMP + Diphosphate + GMP (R01230, EC 6.3.5.2). Catalysed by GMP synthase (glutamine-hydrolysing): GPA_31180. Alternatively: ATP + Xanthosine 5'-phosphate + L-Glutamine + H2O <=> AMP + Diphosphate + GMP + L-Glutamate (R01231, EC 6.3.5.2). Catalysed by GMP synthase (glutamine-hydrolysing): GPA_31180.
3. GMP <=> GDP. Reaction R00332. No gene is listed for this step.
4. GDP <=> GTP. ATP + GDP <=> ADP + GTP (R00330, EC 2.7.4.6). Catalysed by nucleoside-diphosphate kinase: GPA_23150.

## C1-unit interconversion, prokaryotes (module M00140, partly present)
1. Tetrahydrofolate <=> 5,10-Methylenetetrahydrofolate. 5,10-Methylenetetrahydrofolate + Glycine + H2O <=> Tetrahydrofolate + L-Serine (R00945, EC 2.1.2.1). Catalysed by glycine hydroxymethyltransferase: GPA_32680.
2. 5,10-Methylenetetrahydrofolate <=> 5,10-Methenyltetrahydrofolate. 5,10-Methylenetetrahydrofolate + NADP+ <=> 5,10-Methenyltetrahydrofolate + NADPH (R01220, EC 1.5.1.5). Catalysed by methylenetetrahydrofolate dehydrogenase (NADP+) / methenyltetrahydrofolate cyclohydrolase: GPA_15570.
3. 5,10-Methenyltetrahydrofolate <=> 10-Formyltetrahydrofolate. 5,10-Methenyltetrahydrofolate + H2O <=> 10-Formyltetrahydrofolate + H+ (R01655, EC 3.5.4.9). Catalysed by methylenetetrahydrofolate dehydrogenase (NADP+) / methenyltetrahydrofolate cyclohydrolase: GPA_15570.
4. 10-Formyltetrahydrofolate <=> Tetrahydrofolate. Reaction R00943. No gene is listed for this step.

## Pentose phosphate pathway, non-oxidative phase, fructose-6P => ribose-5P (module M00007, partly present)
1. D-Fructose 6-phosphate + D-Glyceraldehyde 3-phosphate <=> D-Erythrose 4-phosphate + D-Xylulose 5-phosphate (R01067, EC 2.2.1.1). Catalysed by transketolase: GPA_00770.
2. D-Erythrose 4-phosphate + D-Fructose 6-phosphate <=> Sedoheptulose 7-phosphate + D-Glyceraldehyde 3-phosphate. Reaction R08575. No gene is listed for this step.
3. Sedoheptulose 7-phosphate + D-Glyceraldehyde 3-phosphate <=> D-Ribose 5-phosphate + D-Xylulose 5-phosphate (R01641, EC 2.2.1.1). Catalysed by transketolase: GPA_00770.
4. D-Xylulose 5-phosphate <=> D-Ribulose 5-phosphate. Reaction R01529. No gene is listed for this step.
5. D-Ribulose 5-phosphate <=> D-Ribose 5-phosphate. D-Ribose 5-phosphate <=> D-Ribulose 5-phosphate (R01056, EC 5.3.1.6). Catalysed by ribose 5-phosphate isomerase B: GPA_32690.

## Coenzyme A biosynthesis, pantothenate => CoA (module M00120, partly present)
1. Pantothenate <=> D-4'-Phosphopantothenate. ATP + Pantothenate <=> ADP + D-4'-Phosphopantothenate (R03018, EC 2.7.1.33). Catalysed by type III pantothenate kinase: GPA_15510.
2. D-4'-Phosphopantothenate <=> (R)-4'-Phosphopantothenoyl-L-cysteine. Reaction R04230 or R04231. No gene is listed for this step.
3. (R)-4'-Phosphopantothenoyl-L-cysteine <=> Pantetheine 4'-phosphate. Reaction R03269. No gene is listed for this step.
4. Pantetheine 4'-phosphate <=> Dephospho-CoA. ATP + Pantetheine 4'-phosphate <=> Diphosphate + Dephospho-CoA (R03035, EC 2.7.7.3). Catalysed by pantetheine-phosphate adenylyltransferase: GPA_06300.
5. Dephospho-CoA <=> CoA. ATP + Dephospho-CoA <=> ADP + CoA (R00130, EC 2.7.1.24). Catalysed by dephospho-CoA kinase: GPA_07720.

## Leucine biosynthesis, 2-oxoisovalerate => 2-oxoisocaproate (module M00432, partly present)
1. 3-Methyl-2-oxobutanoic acid + Acetyl-CoA <=> alpha-Isopropylmalate. alpha-Isopropylmalate + CoA <=> Acetyl-CoA + 3-Methyl-2-oxobutanoic acid + H2O (R01213, EC 2.3.3.13). Catalysed by 2-isopropylmalate synthase: GPA_02180, GPA_10710.
2. alpha-Isopropylmalate => (2R,3S)-3-Isopropylmalate. alpha-Isopropylmalate <=> 2-Isopropylmaleate + H2O (R03968, EC 4.2.1.33). Catalysed by 3-isopropylmalate/(R)-2-methylmalate dehydratase large subunit: GPA_09760; 3-isopropylmalate/(R)-2-methylmalate dehydratase small subunit: GPA_09750. Then: (2R,3S)-3-Isopropylmalate <=> 2-Isopropylmaleate + H2O (R04001, EC 4.2.1.33). Catalysed by 3-isopropylmalate/(R)-2-methylmalate dehydratase large subunit: GPA_09760; 3-isopropylmalate/(R)-2-methylmalate dehydratase small subunit: GPA_09750.
3. (2R,3S)-3-Isopropylmalate <=> 4-Methyl-2-oxopentanoate. Reaction R04426 then R01652. No gene is listed for this step.

## Methionine degradation (module M00035, partly present)
1. L-Methionine <=> S-Adenosyl-L-methionine. Orthophosphate + Diphosphate + S-Adenosyl-L-methionine <=> ATP + L-Methionine + H2O (R00177, EC 2.5.1.6). Catalysed by S-adenosylmethionine synthetase: GPA_23830.
2. S-Adenosyl-L-methionine <=> S-Adenosyl-L-homocysteine. Reaction R04858. No gene is listed for this step.
3. S-Adenosyl-L-homocysteine <=> L-Homocysteine. S-Adenosyl-L-homocysteine + H2O <=> Adenosine + L-Homocysteine (R00192, EC 3.13.2.1). Catalysed by adenosylhomocysteinase: GPA_29540.
4. L-Serine + L-Homocysteine <=> L-Cystathionine. Reaction R01290. No gene is listed for this step.

## Formaldehyde assimilation, ribulose monophosphate pathway (module M00345, partly present)
1. D-Ribulose 5-phosphate + Formaldehyde <=> D-arabino-Hex-3-ulose 6-phosphate. Reaction R05338. No gene is listed for this step.
2. D-arabino-Hex-3-ulose 6-phosphate <=> D-Fructose 6-phosphate. Reaction R05339. No gene is listed for this step.
3. D-Fructose 6-phosphate <=> D-Fructose 1,6-bisphosphate. ATP + D-Fructose 6-phosphate <=> ADP + D-Fructose 1,6-bisphosphate (R00756, EC 2.7.1.11). Catalysed by ATP-dependent phosphofructokinase / diphosphate-dependent phosphofructokinase: GPA_09350.
4. D-Fructose 1,6-bisphosphate <=> D-Glyceraldehyde 3-phosphate. D-Fructose 1,6-bisphosphate <=> Glycerone phosphate + D-Glyceraldehyde 3-phosphate (R01068, EC 4.1.2.13). Catalysed by fructose-bisphosphate aldolase, class II: GPA_30690.

## Guanine ribonucleotide degradation, GMP => Urate (module M00959, partly present)
1. GMP <=> Guanosine. GMP + H2O <=> Guanosine + Orthophosphate (R01227, EC 3.1.3.5). Catalysed by 5'-nucleotidase / UDP-sugar diphosphatase: GPA_27650.
2. Guanosine <=> Guanine. Guanosine + Orthophosphate <=> Guanine + alpha-D-Ribose 1-phosphate (R02147, EC 2.4.2.1). Catalysed by purine-nucleoside phosphorylase: GPA_02400.
3. Guanine <=> Xanthine. Reaction R01676. No gene is listed for this step.
4. Xanthine <=> Urate. Reaction R02103 or R02107. No gene is listed for this step.

## Further reactions
  (3R)-3-Hydroxybutanoyl-[acyl-carrier protein] <=> But-2-enoyl-[acyl-carrier protein]. (3R)-3-Hydroxybutanoyl-[acyl-carrier protein] <=> But-2-enoyl-[acyl-carrier protein] + H2O (R04428, EC 4.2.1.59). Catalysed by 3-hydroxyacyl-[acyl-carrier-protein] dehydratase: GPA_22260.
  (3R)-3-Hydroxyhexanoyl-[acyl-carrier protein] <=> trans-Hex-2-enoyl-[acp]. (3R)-3-Hydroxyhexanoyl-[acyl-carrier protein] <=> trans-Hex-2-enoyl-[acp] + H2O (R04954, EC 4.2.1.59). Catalysed by 3-hydroxyacyl-[acyl-carrier-protein] dehydratase: GPA_22260.
  (3R)-3-Hydroxyoctanoyl-[acyl-carrier protein] <=> trans-Oct-2-enoyl-[acp]. (3R)-3-Hydroxyoctanoyl-[acyl-carrier protein] <=> trans-Oct-2-enoyl-[acp] + H2O (R04537, EC 4.2.1.59). Catalysed by 3-hydroxyacyl-[acyl-carrier-protein] dehydratase: GPA_22260.
  (3R)-3-Hydroxydecanoyl-[acyl-carrier protein] <=> trans-Dec-2-enoyl-[acp]. (3R)-3-Hydroxydecanoyl-[acyl-carrier protein] <=> trans-Dec-2-enoyl-[acp] + H2O (R04535, EC 4.2.1.59). Catalysed by 3-hydroxyacyl-[acyl-carrier-protein] dehydratase: GPA_22260.
  (3R)-3-Hydroxydodecanoyl-[acyl-carrier protein] <=> trans-Dodec-2-enoyl-[acp]. (3R)-3-Hydroxydodecanoyl-[acyl-carrier protein] <=> trans-Dodec-2-enoyl-[acp] + H2O (R04965, EC 4.2.1.59). Catalysed by 3-hydroxyacyl-[acyl-carrier-protein] dehydratase: GPA_22260.
  (3R)-3-Hydroxytetradecanoyl-[acyl-carrier protein] <=> trans-Tetradec-2-enoyl-[acp]. (3R)-3-Hydroxytetradecanoyl-[acyl-carrier protein] <=> trans-Tetradec-2-enoyl-[acp] + H2O (R04568, EC 4.2.1.59). Catalysed by 3-hydroxyacyl-[acyl-carrier-protein] dehydratase: GPA_22260.
  (3R)-3-Hydroxypalmitoyl-[acyl-carrier protein] <=> trans-Hexadec-2-enoyl-[acp]. (3R)-3-Hydroxypalmitoyl-[acyl-carrier protein] <=> trans-Hexadec-2-enoyl-[acp] + H2O (R04544, EC 4.2.1.59). Catalysed by 3-hydroxyacyl-[acyl-carrier-protein] dehydratase: GPA_22260.
  Acetyl-CoA <=> Malonyl-CoA. ATP + Acetyl-CoA + HCO3- <=> ADP + Orthophosphate + Malonyl-CoA (R00742, EC 6.4.1.2). Catalysed by acetyl-CoA carboxylase, biotin carboxylase subunit: GPA_07900, GPA_25930; acetyl-CoA carboxylase biotin carboxyl carrier protein: GPA_25920.
  Acetyl-CoA <=> Pyruvate. 2 Reduced ferredoxin + Acetyl-CoA + CO2 + 2 H+ <=> 2 Oxidized ferredoxin + Pyruvate + CoA (R01196, EC 1.2.7.1, 1.2.7.11). Catalysed by pyruvate ferredoxin oxidoreductase alpha subunit: GPA_10320; pyruvate ferredoxin oxidoreductase beta subunit: GPA_10310; pyruvate ferredoxin oxidoreductase gamma subunit: GPA_10330; 2-oxoglutarate/2-oxoacid ferredoxin oxidoreductase subunit beta: GPA_28800; pyruvate-ferredoxin/flavodoxin oxidoreductase: GPA_21630.
  Acetyl-CoA <=> Pyruvate. Pyruvate + CoA + Oxidized flavodoxin <=> Acetyl-CoA + CO2 + Reduced flavodoxin (R10866, EC 1.2.8.1). Catalysed by pyruvate-ferredoxin/flavodoxin oxidoreductase: GPA_21630.
  Pyruvate <=> Phosphoenolpyruvate. ATP + Pyruvate + Orthophosphate <=> AMP + Phosphoenolpyruvate + Diphosphate (R00206, EC 2.7.9.1). Catalysed by pyruvate, orthophosphate dikinase: GPA_05820.
  2-Oxoglutarate <=> L-Glutamate. L-Glutamate + NADP+ + H2O <=> 2-Oxoglutarate + Ammonia + NADPH + H+ (R00248, EC 1.4.1.4). Catalysed by glutamate dehydrogenase (NADP+): GPA_05320.
